Tryptophan metabolism in Acinetobacter baumannii (strain AB0057)
Subsystem of Path2Models BMID000000141096, a genome-scale metabolic model of Acinetobacter baumannii (strain AB0057). It holds 21 reactions and 33 genes.
The model assigns no subsystems; reactions are grouped by the KEGG pathway of their KEGG reaction, so a group may be only a fragment of its pathway. Arrows are two-way because the pipeline did not curate directions.

1. (S)-3-Hydroxybutanoyl-CoA hydro-lyase, EC 4.2.1.-, 4.2.1.116, 4.2.1.17, 4.2.1.55
   H2O + crotonoyl-CoA(4-) <=> (S)-3-hydroxybutanoyl-CoA(4-)  (intracellular)
   Genes: AB57_0148 or AB57_0387 or AB57_1524 or AB57_3357 or MetaCyc_GHQY_153_MONOMER or MetaCyc_GHQY_688_MONOMER or MetaCyc_GHQY_1035_MONOMER or MetaCyc_GHQY_1527_MONOMER or MetaCyc_GHQY_1815_MONOMER or MetaCyc_GHQY_2975_MONOMER or MetaCyc_GHQY_3443_MONOMER

2. (S)-3-Hydroxybutanoyl-CoA:NAD+ oxidoreductase, EC 1.1.1.157, 1.1.1.211, 1.1.1.35
   H(+) + NADH(2-) + acetoacetyl-CoA(4-) <=> (S)-3-hydroxybutanoyl-CoA(4-) + NAD(+)  (intracellular)
   Genes: AB57_0387 or AB57_3357 or AB57_1526 or AB57_1583

3. 2-oxoadipate dehydrogenase complex, EC 1.2.1.52, 1.2.4.2, 1.8.1.4, 2.3.1.61
   CoA + 2-oxoadipate(2-) + NAD(+) <=> NADH(2-) + CO(2) + glutaryl-CoA(5-)  (intracellular)
   Genes: AB57_3126

4. Glutaryl-CoA:(acceptor) 2,3-oxidoreductase (decarboxylating), EC 1.3.8.6, 1.3.99.7
   CO(2) + crotonoyl-CoA(4-) + a reduced electron-transfer flavoprotein <=> Electron-transferring flavoprotein + glutaryl-CoA(5-)  (intracellular)
   Genes: AB57_0766

5. 3-(indol-3-yl)pyruvate carboxy-lyase [(2-indol-3-yl)acetaldehyde-forming], EC 4.1.1.43, 4.1.1.74
   H(+) + 3-(indol-3-yl)pyruvate <=> CO(2) + indole-3-acetaldehyde  (intracellular)
   Genes: MetaCyc_GHQY_2868_MONOMER

6. L-tryptophan:oxygen 2-oxidoreductase (decarboxylating), EC 1.13.12.3
   dioxygen + L-tryptophan zwitterion <=> CO(2) + H2O + indole-3-acetamide  (intracellular)

7. Indole-3-acetamide hydro-lyase, EC 4.2.1.84
   indole-3-acetamide <=> indole-3-acetonitrile + H2O  (intracellular)

8. Indole-3-acetamide amidohydrolase, EC 3.5.1.4
   H2O + indole-3-acetamide <=> NH4(+) + indole-3-acetate  (intracellular)
   Genes: MetaCyc_GHQY_2106_MONOMER or MetaCyc_GHQY_3747_MONOMER

9. Indole-3-acetaldehyde:NAD+ oxidoreductase, EC 1.2.1.3
   H2O + indole-3-acetaldehyde + NAD(+) <=> 2 H(+) + NADH(2-) + indole-3-acetate  (intracellular)
   Genes: AB57_1557 or AB57_2434 or MetaCyc_GHQY_1566_MONOMER or MetaCyc_GHQY_2831_MONOMER

10. 5-Hydroxyindoleacetaldehyde:NAD+ oxidoreductase, EC 1.2.1.3
   2 H(+) + NADH(2-) + (5-hydroxyindol-3-yl)acetate <=> (5-hydroxyindol-3-yl)acetaldehyde + H2O + NAD(+)  (intracellular)
   Genes: AB57_1557 or AB57_2434 or MetaCyc_GHQY_1566_MONOMER or MetaCyc_GHQY_2831_MONOMER

11. 5-hydroxyindoleacetaldehyde:oxygen oxidoreductase, EC 1.2.3.1
   H(+) + (5-hydroxyindol-3-yl)acetate + hydrogen peroxide <=> (5-hydroxyindol-3-yl)acetaldehyde + H2O + dioxygen  (intracellular)
   Genes: AB57_1557 or AB57_2434

12. 5-Hydroxytryptamine:oxygen oxidoreductase(deaminating)(flavin-containing), EC 1.4.3.21, 1.4.3.22, 1.4.3.4
   H(+) + H2O + serotonin + dioxygen <=> H(+) + (5-hydroxyindol-3-yl)acetaldehyde + NH4(+) + hydrogen peroxide  (intracellular)
   Genes: MetaCyc_GHQY_2186_MONOMER

13. Tryptamine:oxygen oxidoreductase(deaminating), EC 1.4.3.21, 1.4.3.22, 1.4.3.4
   H(+) + H2O + dioxygen + tryptaminium <=> H(+) + NH4(+) + hydrogen peroxide + indole-3-acetaldehyde  (intracellular)
   Genes: MetaCyc_GHQY_2186_MONOMER

14. R02670, EC 1.11.1.21, 1.11.1.6
   2 H(+) + 2 hydrogen peroxide + 2 superoxide + Cinnavalininate <=> 2 3-hydroxyanthranilate + 4 dioxygen  (intracellular)
   Genes: AB57_1549 or AB57_1617 or AB57_0488

15. 3-Hydroxy-L-kynurenine hydrolase, EC 3.7.1.3
   H2O + 3-hydroxy-L-kynurenine zwitterion <=> H(+) + L-alanine zwitterion + 3-hydroxyanthranilate  (intracellular)
   Genes: AB57_2299 or MetaCyc_GHQY_2293_MONOMER

16. 3-Hydroxyanthranilate:oxygen 3,4-oxidoreductase (decyclizing), EC 1.13.11.6
   H(+) + cis,cis-2-amino-3-(3-oxoprop-1-enyl)but-2-enedioate <=> 3-hydroxyanthranilate + dioxygen  (intracellular)

17. L-Kynurenine,NADPH:oxygen oxidoreductase (3-hydroxylating), EC 1.14.13.9
   H2O + NADP(+) + 3-hydroxy-L-kynurenine zwitterion <=> H(+) + L-kynurenine zwitterion + dioxygen + NADPH  (intracellular)

18. L-Kynurenine hydrolase, EC 3.7.1.3
   H2O + L-kynurenine zwitterion <=> H(+) + anthranilate + L-alanine zwitterion  (intracellular)
   Genes: AB57_2299 or MetaCyc_GHQY_2293_MONOMER

19. Formylkynurenine hydrolase, EC 3.7.1.3
   H(+) + N-formylanthranilate + L-alanine zwitterion <=> N-formyl-L-kynurenine zwitterion + H2O  (intracellular)
   Genes: AB57_2299

20. Acetyl-CoA:acetyl-CoA C-acetyltransferase, EC 2.3.1.16, 2.3.1.9
   CoA + acetoacetyl-CoA(4-) <=> 2 acetyl-CoA(4-)  (intracellular)
   Genes: AB57_1582 or AB57_1960 or AB57_2383 or AB57_3346 or AB57_3356

21. R04293
   H2O + quinolinate(2-) <=> cis,cis-2-amino-3-(3-oxoprop-1-enyl)but-2-enedioate  (intracellular)